Published model iYO844: Propanoate metabolism
Organism: an organism that the file does not name
2 reactions and 3 genes.
The model file names no subsystems; reactions are grouped by the subsystem or pathway that their identifiers have in BiGG, VMH, KEGG or MetaCyc, so a group may be only a fragment of its pathway.

reaction | equation | compartment | EC | gene rule | PMID
ACS2: acetyl-CoA synthase (propionate) | atp + coa + ppa → amp + ppcoa + ppi | cytoplasm | 6.2.1.17 | BG10370 | -
PPCOAC: Propionyl-CoA carboxylase | atp + hco3 + ppcoa → adp + h + mmcoa-S + pi | cytoplasm | 6.4.1.3 | BG13456 or BG11733 | -